IAI1 (AuReMe/MeneVal): L-cysteine biosynthesis VI (reverse transsulfuration)
Organism: an organism or community that the file does not name
3 reactions and 3 genes.

- S-adenosyl-L-homocysteine + H2O -> S-ribosyl-L-homocysteine + adenine in the cytosol. 5'-methylthioadenosine/S-adenosylhomocysteine nucleosidase, encoded by ECIAI1_0158.
- S-ribosyl-L-homocysteine -> L-homocysteine + autoinducer 2 in the cytosol. S-ribosylhomocysteinase, encoded by ECIAI1_2782.
- O-succinyl-L-homoserine + L-cysteine <-> L-cystathionine + H+ + succinate in the cytosol. cystathionine gamma-synthase, PLP-dependent, encoded by ECIAI1_4148.

Genes: ECIAI1_0158, ECIAI1_4148, ECIAI1_2782